Pathway: Protein export - Rhizobium sp. S41
KEGG pathway rhv03060
Organism: Rhizobium sp. S41 (Prokaryotes > Bacteria > Alphaproteobacteria > Rhizobium)
Genes are placed on KEGG's reference pathway by orthology. The organism may not use every step.
Class: Genetic Information Processing > Folding, sorting and degradation

The protein export is the active transport of proteins from the cytoplasm to the exterior of the cell, or to the periplasmic compartment in Gram-negative bacteria. The sec dependent pathway is the general protein export system that transports newly synthesized proteins into or across the cell membrane. The translocation channel is formed from a conserved trimeric membrane protein complex, called the Sec61/SecY complex. The twin-arginine translocation (Tat) pathway is another protein transport system that transports folded proteins in bacteria, archaea, and chloroplasts. Many Tat systems comprise three functionally different membrane proteins, TatA, TatB, and TatC, but TatA and TatE seem to have overlapping functions, with TatA having by far the more important role.

## Genes
  BA939_04250: preprotein translocase subunit SecY [K03076]
  BA939_04435: preprotein translocase subunit SecE [K03073]
  BA939_02755: preprotein translocase subunit SecG [K03075]
  BA939_02505: protein translocase subunit SecDF [K12257]
  BA939_02510: preprotein translocase subunit YajC [K03210]
  BA939_10590: membrane protein insertase YidC [K03217]
  BA939_24445: preprotein translocase subunit SecA [K03070; EC 7.4.2.8]
  BA939_08775: protein-export chaperone SecB [K03071]
  BA939_08085: signal recognition particle protein [K03106; EC 3.6.5.4]
  ffs (BA939_09205): signal recognition particle sRNA small type [K01983]
  BA939_08065: signal recognition particle-docking protein FtsY [K03110]
  BA939_03140: preprotein translocase subunit TatA [K03116]
  BA939_03135: twin arginine-targeting protein translocase TatB [K03117]
  BA939_03130: twin arginine-targeting protein translocase TatC [K03118]
  BA939_00055: signal peptidase I [K03100; EC 3.4.21.89]
  BA939_10385: signal peptidase II [K03101; EC 3.4.23.36]
  BA939_14750: signal peptidase II [K03101; EC 3.4.23.36]
  BA939_15345: signal peptidase II [K03101; EC 3.4.23.36]
  BA939_22190: signal peptidase II [K03101; EC 3.4.23.36]
